A KEGG organism pathway
Organism: Marinimicrobium sp. C6131 (Prokaryotes > Bacteria > other Gammaproteobacteria > Marinimicrobium)
Derived from the reference map by orthology, which does not show that the pathway is active here.

## Reaction sequence 1
(1) Pyruvate => (S)-2-Acetolactate. (S)-2-Acetolactate + CO2 <=> 2 Pyruvate (R00226, EC 2.2.1.6). Catalysed by acetolactate synthase I/II/III large subunit: OOT55_01220; acetolactate synthase I/III small subunit: ilvN (OOT55_01225).
(2) (S)-2-Acetolactate <=> 3-Hydroxy-3-methyl-2-oxobutanoic acid (R05071, EC 1.1.1.86). Catalysed by ketol-acid reductoisomerase: ilvC (OOT55_01260).
(3) 3-Hydroxy-3-methyl-2-oxobutanoic acid => (R)-2,3-Dihydroxy-3-methylbutanoate. (R)-2,3-Dihydroxy-3-methylbutanoate + NADP+ <=> 3-Hydroxy-3-methyl-2-oxobutanoic acid + NADPH + H+ (R04440, EC 1.1.1.86). Catalysed by ketol-acid reductoisomerase: ilvC.
- Alternative to steps 2-3: (S)-2-Acetolactate => (R)-2,3-Dihydroxy-3-methylbutanoate. (R)-2,3-Dihydroxy-3-methylbutanoate + NADP+ <=> (S)-2-Acetolactate + NADPH + H+ (R04439, EC 1.1.1.86). Catalysed by ketol-acid reductoisomerase: ilvC.
(4) (R)-2,3-Dihydroxy-3-methylbutanoate => 3-Methyl-2-oxobutanoic acid. (R)-2,3-Dihydroxy-3-methylbutanoate <=> 3-Methyl-2-oxobutanoic acid + H2O (R04441, EC 4.2.1.9). Catalysed by dihydroxy-acid dehydratase: ilvD (OOT55_08390), ilvD (OOT55_11520).
(5) 3-Methyl-2-oxobutanoic acid <=> L-Valine. L-Valine + 2-Oxoglutarate <=> 3-Methyl-2-oxobutanoic acid + L-Glutamate (R01214, EC 2.6.1.42). Catalysed by branched-chain amino acid aminotransferase: OOT55_11485.
(6) New starting compound: 2-Oxobutanoate => (S)-2-Aceto-2-hydroxybutanoate. Pyruvate + 2-Oxobutanoate <=> (S)-2-Aceto-2-hydroxybutanoate + CO2 (R08648, EC 2.2.1.6). Catalysed by acetolactate synthase I/II/III large subunit: OOT55_01220; acetolactate synthase I/III small subunit: ilvN.
(7) (S)-2-Aceto-2-hydroxybutanoate <=> (R)-3-Hydroxy-3-methyl-2-oxopentanoate (R05069, EC 1.1.1.86). Catalysed by ketol-acid reductoisomerase: ilvC.
(8) (R)-3-Hydroxy-3-methyl-2-oxopentanoate => (R)-2,3-Dihydroxy-3-methylpentanoate. (R)-2,3-Dihydroxy-3-methylpentanoate + NADP+ <=> (R)-3-Hydroxy-3-methyl-2-oxopentanoate + NADPH + H+ (R05068, EC 1.1.1.86). Catalysed by ketol-acid reductoisomerase: ilvC.
(9) (R)-2,3-Dihydroxy-3-methylpentanoate => (S)-3-Methyl-2-oxopentanoic acid. (R)-2,3-Dihydroxy-3-methylpentanoate <=> (S)-3-Methyl-2-oxopentanoic acid + H2O (R05070, EC 4.2.1.9). Catalysed by dihydroxy-acid dehydratase: ilvD.
(10) (S)-3-Methyl-2-oxopentanoic acid <=> L-Isoleucine. L-Isoleucine + 2-Oxoglutarate <=> (S)-3-Methyl-2-oxopentanoic acid + L-Glutamate (R02199, EC 2.6.1.42). Catalysed by branched-chain amino acid aminotransferase: OOT55_11485.

## Reaction sequence 2
(1) L-Aspartate => 4-Phospho-L-aspartate. ATP + L-Aspartate <=> ADP + 4-Phospho-L-aspartate (R00480, EC 2.7.2.4). Catalysed by aspartate kinase: OOT55_03000, OOT55_04795.
(2) 4-Phospho-L-aspartate => L-Aspartate 4-semialdehyde. L-Aspartate 4-semialdehyde + Orthophosphate + NADP+ <=> 4-Phospho-L-aspartate + NADPH + H+ (R02291, EC 1.2.1.11). Catalysed by aspartate-semialdehyde dehydrogenase: asd (OOT55_06155).
(3) L-Aspartate 4-semialdehyde => (2S,4S)-4-Hydroxy-2,3,4,5-tetrahydrodipicolinate. L-Aspartate 4-semialdehyde + Pyruvate <=> (2S,4S)-4-Hydroxy-2,3,4,5-tetrahydrodipicolinate + H2O (R10147, EC 4.3.3.7). Catalysed by 4-hydroxy-tetrahydrodipicolinate synthase: dapA (OOT55_01660), OOT55_09260.
(4) (2S,4S)-4-Hydroxy-2,3,4,5-tetrahydrodipicolinate => 2,3,4,5-Tetrahydrodipicolinate. 2,3,4,5-Tetrahydrodipicolinate + NAD+ + H2O <=> (2S,4S)-4-Hydroxy-2,3,4,5-tetrahydrodipicolinate + NADH + H+ (R04198, EC 1.17.1.8). Catalysed by 4-hydroxy-tetrahydrodipicolinate reductase: dapB (OOT55_00160). Alternatively: 2,3,4,5-Tetrahydrodipicolinate + NADP+ + H2O <=> (2S,4S)-4-Hydroxy-2,3,4,5-tetrahydrodipicolinate + NADPH + H+ (R04199, EC 1.17.1.8). Catalysed by 4-hydroxy-tetrahydrodipicolinate reductase: dapB.
(5) 2,3,4,5-Tetrahydrodipicolinate => N-Succinyl-2-L-amino-6-oxoheptanedioate. Succinyl-CoA + 2,3,4,5-Tetrahydrodipicolinate + H2O <=> CoA + N-Succinyl-2-L-amino-6-oxoheptanedioate (R04365, EC 2.3.1.117). Catalysed by 2,3,4,5-tetrahydropyridine-2,6-dicarboxylate N-succinyltransferase: dapD (OOT55_07805).
(6) N-Succinyl-2-L-amino-6-oxoheptanedioate => N-Succinyl-LL-2,6-diaminoheptanedioate. N-Succinyl-LL-2,6-diaminoheptanedioate + 2-Oxoglutarate <=> N-Succinyl-2-L-amino-6-oxoheptanedioate + L-Glutamate (R04475, EC 2.6.1.17). Catalysed by acetylornithine/N-succinyldiaminopimelate aminotransferase: OOT55_01770; N-succinyldiaminopimelate aminotransferase: dapC (OOT55_07340).
(7) N-Succinyl-LL-2,6-diaminoheptanedioate => LL-2,6-Diaminoheptanedioate. N-Succinyl-LL-2,6-diaminoheptanedioate + H2O <=> Succinate + LL-2,6-Diaminoheptanedioate (R02734, EC 3.5.1.18). Catalysed by succinyl-diaminopimelate desuccinylase: dapE (OOT55_07810).
(8) LL-2,6-Diaminoheptanedioate <=> meso-2,6-Diaminoheptanedioate (R02735, EC 5.1.1.7). Catalysed by diaminopimelate epimerase: dapF (OOT55_13585).
(9) meso-2,6-Diaminoheptanedioate => L-Lysine. meso-2,6-Diaminoheptanedioate <=> L-Lysine + CO2 (R00451, EC 4.1.1.20). Catalysed by diaminopimelate decarboxylase: lysA (OOT55_13590).

## Reaction sequence 3
(1) 5-Phospho-alpha-D-ribose 1-diphosphate => 1-(5-Phospho-D-ribosyl)-ATP. 1-(5-Phospho-D-ribosyl)-ATP + Diphosphate <=> ATP + 5-Phospho-alpha-D-ribose 1-diphosphate (R01071, EC 2.4.2.17). Catalysed by ATP phosphoribosyltransferase: hisG (OOT55_01890); ATP phosphoribosyltransferase regulatory subunit: OOT55_10190.
(2) 1-(5-Phospho-D-ribosyl)-ATP => Phosphoribosyl-AMP. 1-(5-Phospho-D-ribosyl)-ATP + H2O <=> Phosphoribosyl-AMP + Diphosphate (R04035, EC 3.6.1.31). Catalysed by phosphoribosyl-ATP pyrophosphohydrolase: OOT55_11250.
(3) Phosphoribosyl-AMP => 5-(5-Phospho-D-ribosylaminoformimino)-1-(5-phosphoribosyl)-imidazole-4-carboxamide. Phosphoribosyl-AMP + H2O <=> 5-(5-Phospho-D-ribosylaminoformimino)-1-(5-phosphoribosyl)-imidazole-4-carboxamide (R04037, EC 3.5.4.19). Catalysed by phosphoribosyl-AMP cyclohydrolase: hisI (OOT55_11245).
(4) 5-(5-Phospho-D-ribosylaminoformimino)-1-(5-phosphoribosyl)-imidazole-4-carboxamide <=> N-(5'-Phospho-D-1'-ribulosylformimino)-5-amino-1-(5''-phospho-D-ribosyl)-4-imidazolecarboxamide (R04640, EC 5.3.1.16). Catalysed by phosphoribosylformimino-5-aminoimidazole carboxamide ribotide isomerase: hisA (OOT55_11760).
(5) N-(5'-Phospho-D-1'-ribulosylformimino)-5-amino-1-(5''-phospho-D-ribosyl)-4-imidazolecarboxamide => D-erythro-1-(Imidazol-4-yl)glycerol 3-phosphate. N-(5'-Phospho-D-1'-ribulosylformimino)-5-amino-1-(5''-phospho-D-ribosyl)-4-imidazolecarboxamide + L-Glutamine <=> D-erythro-1-(Imidazol-4-yl)glycerol 3-phosphate + 1-(5'-Phosphoribosyl)-5-amino-4-imidazolecarboxamide + L-Glutamate (R04558, EC 4.3.2.10). Catalysed by imidazole glycerol-phosphate synthase subunit HisF: hisF (OOT55_11755); imidazole glycerol-phosphate synthase subunit HisH: hisH (OOT55_11765).
(6) D-erythro-1-(Imidazol-4-yl)glycerol 3-phosphate => 3-(Imidazol-4-yl)-2-oxopropyl phosphate. D-erythro-1-(Imidazol-4-yl)glycerol 3-phosphate <=> 3-(Imidazol-4-yl)-2-oxopropyl phosphate + H2O (R03457, EC 4.2.1.19). Catalysed by imidazoleglycerol-phosphate dehydratase: hisB (OOT55_11770).
(7) 3-(Imidazol-4-yl)-2-oxopropyl phosphate => L-Histidinol phosphate. L-Histidinol phosphate + 2-Oxoglutarate <=> 3-(Imidazol-4-yl)-2-oxopropyl phosphate + L-Glutamate (R03243, EC 2.6.1.9). Catalysed by histidinol-phosphate aminotransferase: hisC (OOT55_09360).
(8) L-Histidinol phosphate => L-Histidinol. L-Histidinol phosphate + H2O <=> L-Histidinol + Orthophosphate (R03013, EC 3.1.3.15). Catalysed by histidinol-phosphatase: OOT55_11580.
(9) L-Histidinol => L-Histidinal. L-Histidinol + NAD+ <=> L-Histidinal + NADH + H+ (R03012, EC 1.1.1.23). Catalysed by histidinol dehydrogenase: hisD (OOT55_01895).
(10) L-Histidinal => L-Histidine. L-Histidinal + H2O + NAD+ <=> L-Histidine + NADH + H+ (R01163, EC 1.1.1.23). Catalysed by histidinol dehydrogenase: hisD.

## Reaction sequence 4
(1) Phosphoenolpyruvate + D-Erythrose 4-phosphate => 2-Dehydro-3-deoxy-D-arabino-heptonate 7-phosphate. Phosphoenolpyruvate + D-Erythrose 4-phosphate + H2O <=> 2-Dehydro-3-deoxy-D-arabino-heptonate 7-phosphate + Orthophosphate (R01826, EC 2.5.1.54). Catalysed by 3-deoxy-7-phosphoheptulonate synthase: OOT55_04300.
(2) 2-Dehydro-3-deoxy-D-arabino-heptonate 7-phosphate => 3-Dehydroquinate. 2-Dehydro-3-deoxy-D-arabino-heptonate 7-phosphate <=> 3-Dehydroquinate + Orthophosphate (R03083, EC 4.2.3.4). Catalysed by 3-dehydroquinate synthase: OOT55_07510, aroB (OOT55_11400).
(3) 3-Dehydroquinate => 3-Dehydroshikimate. 3-Dehydroquinate <=> 3-Dehydroshikimate + H2O (R03084, EC 4.2.1.10). Catalysed by 3-dehydroquinate dehydratase II: aroQ (OOT55_02065).
(4) 3-Dehydroshikimate => Shikimate. Shikimate + NADP+ <=> 3-Dehydroshikimate + NADPH + H+ (R02413, EC 1.1.1.25). Catalysed by shikimate dehydrogenase: aroE (OOT55_14145).
(5) Shikimate => Shikimate 3-phosphate. ATP + Shikimate <=> ADP + Shikimate 3-phosphate (R02412, EC 2.7.1.71). Catalysed by shikimate kinase: OOT55_02865, aroK (OOT55_11405).
(6) Shikimate 3-phosphate => 5-O-(1-Carboxyvinyl)-3-phosphoshikimate. Phosphoenolpyruvate + Shikimate 3-phosphate <=> Orthophosphate + 5-O-(1-Carboxyvinyl)-3-phosphoshikimate (R03460, EC 2.5.1.19). Catalysed by cyclohexadieny/prephenate dehydrogenase / 3-phosphoshikimate 1-carboxyvinyltransferase: OOT55_04175.
(7) 5-O-(1-Carboxyvinyl)-3-phosphoshikimate => Chorismate. 5-O-(1-Carboxyvinyl)-3-phosphoshikimate <=> Chorismate + Orthophosphate (R01714, EC 4.2.3.5). Catalysed by chorismate synthase: aroC (OOT55_06190).

## Reaction sequence 5
(1) Chorismate => Anthranilate. Chorismate + Ammonia <=> Anthranilate + Pyruvate + H2O (R00985, EC 4.1.3.27). Catalysed by anthranilate synthase component I: trpE (OOT55_09340); anthranilate synthase component II: OOT55_09335. Alternatively: Chorismate + L-Glutamine <=> Anthranilate + Pyruvate + L-Glutamate (R00986, EC 4.1.3.27). Catalysed by anthranilate synthase component I: trpE; anthranilate synthase component II: OOT55_09335.
(2) Anthranilate => N-(5-Phospho-D-ribosyl)anthranilate. N-(5-Phospho-D-ribosyl)anthranilate + Diphosphate <=> Anthranilate + 5-Phospho-alpha-D-ribose 1-diphosphate (R01073, EC 2.4.2.18). Catalysed by anthranilate phosphoribosyltransferase: trpD (OOT55_09330).
(3) N-(5-Phospho-D-ribosyl)anthranilate <=> 1-(2-Carboxyphenylamino)-1-deoxy-D-ribulose 5-phosphate (R03509, EC 5.3.1.24). Catalysed by phosphoribosylanthranilate isomerase: OOT55_06140.
(4) 1-(2-Carboxyphenylamino)-1-deoxy-D-ribulose 5-phosphate => Indoleglycerol phosphate. 1-(2-Carboxyphenylamino)-1-deoxy-D-ribulose 5-phosphate <=> Indoleglycerol phosphate + CO2 + H2O (R03508, EC 4.1.1.48). Catalysed by indole-3-glycerol phosphate synthase: trpC (OOT55_09325).
(5) Indoleglycerol phosphate => L-Tryptophan. L-Serine + Indoleglycerol phosphate <=> L-Tryptophan + D-Glyceraldehyde 3-phosphate + H2O (R02722, EC 4.2.1.20). Catalysed by tryptophan synthase alpha chain: trpA (OOT55_06130); tryptophan synthase beta chain: trpB (OOT55_06135).

## Reaction sequence 6
(1) L-Glutamate => N-Acetyl-L-glutamate. Acetyl-CoA + L-Glutamate <=> CoA + N-Acetyl-L-glutamate (R00259, EC 2.3.1.1). Catalysed by glutamate N-acetyltransferase / amino-acid N-acetyltransferase: argJ (OOT55_08480); amino-acid N-acetyltransferase: argA (OOT55_11515).
(2) N-Acetyl-L-glutamate => N-Acetyl-L-glutamate 5-phosphate. ATP + N-Acetyl-L-glutamate <=> ADP + N-Acetyl-L-glutamate 5-phosphate (R02649, EC 2.7.2.8). Catalysed by acetylglutamate kinase: argB (OOT55_12950).
(3) N-Acetyl-L-glutamate 5-phosphate => N-Acetyl-L-glutamate 5-semialdehyde. N-Acetyl-L-glutamate 5-semialdehyde + Orthophosphate + NADP+ <=> N-Acetyl-L-glutamate 5-phosphate + NADPH + H+ (R03443, EC 1.2.1.38). Catalysed by N-acetyl-gamma-glutamyl-phosphate reductase: argC (OOT55_00600).
(4) N-Acetyl-L-glutamate 5-semialdehyde => N-Acetylornithine. N-Acetylornithine + 2-Oxoglutarate <=> N-Acetyl-L-glutamate 5-semialdehyde + L-Glutamate (R02283, EC 2.6.1.11). Catalysed by acetylornithine/N-succinyldiaminopimelate aminotransferase: OOT55_01770.
(5) N-Acetylornithine => L-Ornithine. N-Acetylornithine + H2O <=> Acetate + L-Ornithine (R00669, EC 3.5.1.16). Catalysed by acetylornithine deacetylase: argE (OOT55_11510). Alternatively: N-Acetylornithine + L-Glutamate <=> L-Ornithine + N-Acetyl-L-glutamate (R02282, EC 2.3.1.35). Catalysed by glutamate N-acetyltransferase / amino-acid N-acetyltransferase: argJ.

## Reaction sequence 7
(1) Glycerone phosphate <=> D-Glyceraldehyde 3-phosphate. D-Glyceraldehyde 3-phosphate <=> Glycerone phosphate (R01015, EC 5.3.1.1). Catalysed by triosephosphate isomerase (TIM): tpiA (OOT55_00270), tpiA (OOT55_02520).
(2) D-Glyceraldehyde 3-phosphate <=> 3-Phospho-D-glyceroyl phosphate. D-Glyceraldehyde 3-phosphate + Orthophosphate + NAD+ <=> 3-Phospho-D-glyceroyl phosphate + NADH + H+ (R01061, EC 1.2.1.12). Catalysed by glyceraldehyde 3-phosphate dehydrogenase (phosphorylating): gap (OOT55_02975).
(3) 3-Phospho-D-glyceroyl phosphate <=> 3-Phospho-D-glycerate. ATP + 3-Phospho-D-glycerate <=> ADP + 3-Phospho-D-glyceroyl phosphate (R01512, EC 2.7.2.3). Catalysed by phosphoglycerate kinase: OOT55_12125.
(4) 3-Phospho-D-glycerate <=> 2-Phospho-D-glycerate. 2-Phospho-D-glycerate <=> 3-Phospho-D-glycerate (R01518, EC 5.4.2.12). Catalysed by 2,3-bisphosphoglycerate-independent phosphoglycerate mutase: gpmI (OOT55_11730).
(5) 2-Phospho-D-glycerate <=> Phosphoenolpyruvate. 2-Phospho-D-glycerate <=> Phosphoenolpyruvate + H2O (R00658, EC 4.2.1.11). Catalysed by enolase 1/2/3: eno (OOT55_06815).
(6) Phosphoenolpyruvate => Pyruvate. ATP + Pyruvate <=> ADP + Phosphoenolpyruvate (R00200, EC 2.7.1.40). Catalysed by pyruvate kinase: pyk (OOT55_02980).

## Reaction sequence 8
(1) L-Aspartate => 4-Phospho-L-aspartate. Reaction R00480 (OOT55_03000, OOT55_04795), as in step 1 of reaction sequence 2.
(2) 4-Phospho-L-aspartate => L-Aspartate 4-semialdehyde. Reaction R02291 (asd), as in step 2 of reaction sequence 2.
(3) L-Aspartate 4-semialdehyde => L-Homoserine. L-Homoserine + NAD+ <=> L-Aspartate 4-semialdehyde + NADH + H+ (R01773, EC 1.1.1.3). Catalysed by homoserine dehydrogenase: OOT55_03730. Alternatively: L-Homoserine + NADP+ <=> L-Aspartate 4-semialdehyde + NADPH + H+ (R01775, EC 1.1.1.3). Catalysed by homoserine dehydrogenase: OOT55_03730.
(4) L-Homoserine => O-Phospho-L-homoserine. ATP + L-Homoserine <=> ADP + O-Phospho-L-homoserine (R01771, EC 2.7.1.39). Catalysed by phosphoserine / homoserine phosphotransferase: thrH (OOT55_05265).
(5) O-Phospho-L-homoserine => L-Threonine. O-Phospho-L-homoserine + H2O <=> L-Threonine + Orthophosphate (R01466, EC 4.2.3.1). Catalysed by threonine synthase: thrC (OOT55_03735).

## Reaction sequence 9
(1) D-Fructose 6-phosphate + D-Glyceraldehyde 3-phosphate <=> D-Erythrose 4-phosphate + D-Xylulose 5-phosphate (R01067, EC 2.2.1.1). Catalysed by transketolase: tkt (OOT55_12130).
(2) D-Erythrose 4-phosphate + D-Fructose 6-phosphate <=> Sedoheptulose 7-phosphate + D-Glyceraldehyde 3-phosphate. Sedoheptulose 7-phosphate + D-Glyceraldehyde 3-phosphate <=> D-Erythrose 4-phosphate + D-Fructose 6-phosphate (R08575, EC 2.2.1.2). Catalysed by transaldolase: tal (OOT55_02675).
(3) Sedoheptulose 7-phosphate + D-Glyceraldehyde 3-phosphate <=> D-Ribose 5-phosphate + D-Xylulose 5-phosphate (R01641, EC 2.2.1.1). Catalysed by transketolase: tkt.
(4) D-Xylulose 5-phosphate <=> D-Ribulose 5-phosphate. D-Ribulose 5-phosphate <=> D-Xylulose 5-phosphate (R01529, EC 5.1.3.1). Catalysed by ribulose-phosphate 3-epimerase: rpe (OOT55_09345).
(5) D-Ribulose 5-phosphate <=> D-Ribose 5-phosphate. D-Ribose 5-phosphate <=> D-Ribulose 5-phosphate (R01056, EC 5.3.1.6). Catalysed by ribose 5-phosphate isomerase A: rpiA (OOT55_14960).

## Reaction sequence 10
(1) 3-Phospho-D-glycerate <=> 3-Phosphonooxypyruvate. 3-Phospho-D-glycerate + NAD+ <=> 3-Phosphonooxypyruvate + NADH + H+ (R01513, EC 1.1.1.95). Catalysed by D-3-phosphoglycerate dehydrogenase / 2-oxoglutarate reductase: OOT55_03820, serA (OOT55_11965).
(2) 3-Phosphonooxypyruvate <=> O-Phospho-L-serine. O-Phospho-L-serine + 2-Oxoglutarate <=> 3-Phosphonooxypyruvate + L-Glutamate (R04173, EC 2.6.1.52). Catalysed by phosphoserine aminotransferase: OOT55_03815.
(3) O-Phospho-L-serine => L-Serine. O-Phospho-L-serine + H2O <=> L-Serine + Orthophosphate (R00582, EC 3.1.3.3). Catalysed by phosphoserine phosphatase: serB (OOT55_11115); phosphoserine / homoserine phosphotransferase: thrH.

## Reaction sequence 11
(1) Oxaloacetate + Acetyl-CoA => Citrate. Citrate + CoA <=> Acetyl-CoA + H2O + Oxaloacetate (R00351, EC 2.3.3.1). Catalysed by citrate synthase: OOT55_06685.
(2) Citrate => Isocitrate. Citrate <=> cis-Aconitate + H2O (R01325, EC 4.2.1.3). Catalysed by aconitate hydratase: acnA (OOT55_02695); aconitate hydratase 2 / 2-methylisocitrate dehydratase: acnB (OOT55_05590). Then: Isocitrate <=> cis-Aconitate + H2O (R01900, EC 4.2.1.3). Catalysed by aconitate hydratase: acnA; aconitate hydratase 2 / 2-methylisocitrate dehydratase: acnB. Alternatively: Citrate <=> Isocitrate (R01324, EC 4.2.1.3). Catalysed by aconitate hydratase: acnA; aconitate hydratase 2 / 2-methylisocitrate dehydratase: acnB.
(3) Isocitrate => 2-Oxoglutarate. Isocitrate + NADP+ <=> Oxalosuccinate + NADPH + H+ (R01899, EC 1.1.1.42). Catalysed by isocitrate dehydrogenase: OOT55_06630. Then: Oxalosuccinate <=> 2-Oxoglutarate + CO2 (R00268, EC 1.1.1.42). Catalysed by isocitrate dehydrogenase: OOT55_06630. Alternatively: Isocitrate + NADP+ <=> 2-Oxoglutarate + CO2 + NADPH + H+ (R00267, EC 1.1.1.42). Catalysed by isocitrate dehydrogenase: OOT55_06630.

## Reaction sequence 12
(1) L-Glutamate => L-Glutamyl 5-phosphate. ATP + L-Glutamate <=> ADP + L-Glutamyl 5-phosphate (R00239, EC 2.7.2.11). Catalysed by glutamate 5-kinase: proB (OOT55_08860).
(2) L-Glutamyl 5-phosphate => L-Glutamate 5-semialdehyde. L-Glutamate 5-semialdehyde + Orthophosphate + NADP+ <=> L-Glutamyl 5-phosphate + NADPH + H+ (R03313, EC 1.2.1.41). Catalysed by glutamate-5-semialdehyde dehydrogenase: OOT55_09605.
(3) L-Glutamate 5-semialdehyde => (S)-1-Pyrroline-5-carboxylate. L-Glutamate 5-semialdehyde <=> (S)-1-Pyrroline-5-carboxylate + H2O (R03314). Non-enzymatic.
(4) (S)-1-Pyrroline-5-carboxylate => L-Proline. L-Proline + NADP+ <=> (S)-1-Pyrroline-5-carboxylate + NADPH + H+ (R01251, EC 1.5.1.2). Catalysed by pyrroline-5-carboxylate reductase: proC (OOT55_11860).

## Reaction sequence 13
(1) Carbamoyl phosphate + L-Ornithine => L-Citrulline. Carbamoyl phosphate + L-Ornithine <=> Orthophosphate + L-Citrulline (R01398, EC 2.1.3.3). Catalysed by ornithine carbamoyltransferase: argF (OOT55_01765).
(2) L-Citrulline + L-Aspartate => N-(L-Arginino)succinate. ATP + L-Citrulline + L-Aspartate <=> AMP + Diphosphate + N-(L-Arginino)succinate (R01954, EC 6.3.4.5). Catalysed by argininosuccinate synthase: OOT55_01375.
(3) N-(L-Arginino)succinate => L-Arginine + Fumarate. N-(L-Arginino)succinate <=> Fumarate + L-Arginine (R01086, EC 4.3.2.1). Catalysed by argininosuccinate lyase: argH (OOT55_13655).

## Reaction sequence 14 (genes listed for only part of it)
(1) L-Aspartate => 4-Phospho-L-aspartate. Reaction R00480 (OOT55_03000, OOT55_04795), as in step 1 of reaction sequence 2.
(2) 4-Phospho-L-aspartate => L-Aspartate 4-semialdehyde. Reaction R02291 (asd), as in step 2 of reaction sequence 2.
(3) L-Aspartate 4-semialdehyde => L-Homoserine. Reaction R01773 (OOT55_03730), as in step 3 of reaction sequence 8. Alternatively: Reaction R01775 (OOT55_03730), as in step 3 of reaction sequence 8.
(4) L-Homoserine => O-Succinyl-L-homoserine. Succinyl-CoA + L-Homoserine <=> CoA + O-Succinyl-L-homoserine (R01777, EC 2.3.1.46). Catalysed by homoserine O-acetyltransferase/O-succinyltransferase: OOT55_11875.
(5) O-Succinyl-L-homoserine => L-Cystathionine. Reaction R03260. No gene is listed for this step.
(6) From the product of step 3: L-Homoserine => O-Phospho-L-homoserine. Reaction R01771 (thrH), as in step 4 of reaction sequence 8.
(7) O-Phospho-L-homoserine => L-Cystathionine. Reaction R13363. No gene is listed for this step.
(8) L-Cystathionine => L-Homocysteine. Reaction R01286. No gene is listed for this step.
(9) L-Homocysteine => L-Methionine. 5-Methyltetrahydrofolate + L-Homocysteine <=> Tetrahydrofolate + L-Methionine (R00946, EC 2.1.1.13). Catalysed by 5-methyltetrahydrofolate--homocysteine methyltransferase: metH (OOT55_04250). Alternatively: 5-Methyltetrahydropteroyltri-L-glutamate + L-Homocysteine <=> Tetrahydropteroyltri-L-glutamate + L-Methionine (R04405, EC 2.1.1.14). Catalysed by 5-methyltetrahydropteroyltriglutamate--homocysteine methyltransferase: metE (OOT55_02195).

## Reaction sequence 15 (genes listed for only part of it)
(1) Pyruvate => (R)-2-Methylmalate. Reaction R07399. No gene is listed for this step.
(2) (R)-2-Methylmalate => 2-Methylmaleate. (R)-2-Methylmalate <=> 2-Methylmaleate + H2O (R03896, EC 4.2.1.35). Catalysed by 3-isopropylmalate/(R)-2-methylmalate dehydratase large subunit: leuC (OOT55_06170); 3-isopropylmalate/(R)-2-methylmalate dehydratase small subunit: leuD (OOT55_06165).
(3) 2-Methylmaleate => D-erythro-3-Methylmalate. 2-Methylmaleate + H2O <=> D-erythro-3-Methylmalate (R03898, EC 4.2.1.35). Catalysed by 3-isopropylmalate/(R)-2-methylmalate dehydratase large subunit: leuC; 3-isopropylmalate/(R)-2-methylmalate dehydratase small subunit: leuD.
(4) D-erythro-3-Methylmalate => 2-Oxobutanoate. 2-Oxobutanoate + CO2 + NADH + H+ <=> D-erythro-3-Methylmalate + NAD+ (R00994, EC 1.1.1.85). Catalysed by 3-isopropylmalate dehydrogenase: leuB (OOT55_06160).

## Reaction sequence 16 (genes listed for only part of it)
(1) Chorismate <=> Prephenate (R01715, EC 5.4.99.5). Catalysed by chorismate mutase / prephenate dehydratase: pheA (OOT55_04170).
(2) Prephenate => L-Arogenate. Reaction R01731. No gene is listed for this step.
(3) L-Arogenate => L-Tyrosine. L-Arogenate + NAD+ <=> L-Tyrosine + CO2 + NADH + H+ (R00732, EC 1.3.1.43). Catalysed by cyclohexadieny/prephenate dehydrogenase / 3-phosphoshikimate 1-carboxyvinyltransferase: OOT55_04175.

## Further reactions
- N-Acetyl-L-citrulline => L-Citrulline. N-Acetyl-L-citrulline + H2O <=> Acetate + L-Citrulline (R09107, EC 3.5.1.16). Catalysed by acetylornithine deacetylase: argE.
- L-Threonine => 2-Oxobutanoate. L-Threonine <=> 2-Oxobutanoate + Ammonia (R00996, EC 4.3.1.19). Catalysed by threonine dehydratase: ilvA (OOT55_14965).
- L-Methionine => S-Adenosyl-L-methionine. Orthophosphate + Diphosphate + S-Adenosyl-L-methionine <=> ATP + L-Methionine + H2O (R00177, EC 2.5.1.6). Catalysed by S-adenosylmethionine synthetase: metK (OOT55_12140).
- L-Cystathionine => L-Cysteine. L-Cystathionine + H2O <=> L-Cysteine + Ammonia + 2-Oxobutanoate (R01001, EC 4.4.1.1). Catalysed by cystathionine gamma-lyase: OOT55_10755.
- D-Fructose 6-phosphate <=> D-Fructose 1,6-bisphosphate. ATP + D-Fructose 6-phosphate <=> ADP + D-Fructose 1,6-bisphosphate (R00756, EC 2.7.1.11). Catalysed by ATP-dependent phosphofructokinase / diphosphate-dependent phosphofructokinase: OOT55_15955.
- D-Fructose 1,6-bisphosphate <=> D-Glyceraldehyde 3-phosphate. D-Fructose 1,6-bisphosphate <=> Glycerone phosphate + D-Glyceraldehyde 3-phosphate (R01068, EC 4.1.2.13). Catalysed by fructose-bisphosphate aldolase, class I: OOT55_15950.
- Prephenate => Phenylpyruvate. Prephenate <=> Phenylpyruvate + H2O + CO2 (R01373, EC 4.2.1.51). Catalysed by chorismate mutase / prephenate dehydratase: pheA.
- Phenylpyruvate => L-Phenylalanine. L-Phenylalanine + 2-Oxoglutarate <=> Phenylpyruvate + L-Glutamate (R00694, EC 2.6.1.1, 2.6.1.9). Catalysed by aspartate aminotransferase: OOT55_09355; histidinol-phosphate aminotransferase: hisC.
- Prephenate => 3-(4-Hydroxyphenyl)pyruvate. Prephenate + NAD+ <=> 3-(4-Hydroxyphenyl)pyruvate + CO2 + NADH + H+ (R01728, EC 1.3.1.12). Catalysed by cyclohexadieny/prephenate dehydrogenase / 3-phosphoshikimate 1-carboxyvinyltransferase: OOT55_04175.
- 3-(4-Hydroxyphenyl)pyruvate => L-Tyrosine. L-Tyrosine + 2-Oxoglutarate <=> 3-(4-Hydroxyphenyl)pyruvate + L-Glutamate (R00734, EC 2.6.1.1, 2.6.1.9). Catalysed by aspartate aminotransferase: OOT55_09355; histidinol-phosphate aminotransferase: hisC.
- L-Arogenate => L-Phenylalanine. L-Arogenate <=> L-Phenylalanine + H2O + CO2 (R00691, EC 4.2.1.51). Catalysed by chorismate mutase / prephenate dehydratase: pheA.
- L-Serine => O-Acetyl-L-serine. L-Serine + Acetyl-CoA <=> O-Acetyl-L-serine + CoA (R00586, EC 2.3.1.30). Catalysed by serine O-acetyltransferase: cysE (OOT55_08940), cysE (OOT55_10075).
- D-Ribose 5-phosphate => 5-Phospho-alpha-D-ribose 1-diphosphate. ATP + D-Ribose 5-phosphate <=> AMP + 5-Phospho-alpha-D-ribose 1-diphosphate (R01049, EC 2.7.6.1). Catalysed by ribose-phosphate pyrophosphokinase: OOT55_09120, OOT55_17230.
- L-Aspartate 4-semialdehyde => L-2,4-Diaminobutanoate. L-Glutamate + L-Aspartate 4-semialdehyde <=> 2-Oxoglutarate + L-2,4-Diaminobutanoate (R06977, EC 2.6.1.76). Catalysed by diaminobutyrate-2-oxoglutarate transaminase: ectB (OOT55_02375).
- 3-Methyl-2-oxobutanoic acid => alpha-Isopropylmalate. alpha-Isopropylmalate + CoA <=> Acetyl-CoA + 3-Methyl-2-oxobutanoic acid + H2O (R01213, EC 2.3.3.13). Catalysed by 2-isopropylmalate synthase: leuA (OOT55_14020).
- alpha-Isopropylmalate => (2R,3S)-3-Isopropylmalate. (2R,3S)-3-Isopropylmalate <=> alpha-Isopropylmalate (R10170, EC 4.2.1.33). Catalysed by 3-isopropylmalate/(R)-2-methylmalate dehydratase large subunit: leuC; 3-isopropylmalate/(R)-2-methylmalate dehydratase small subunit: leuD.
- (2R,3S)-3-Isopropylmalate => 4-Methyl-2-oxopentanoate. (2R,3S)-3-Isopropylmalate + NAD+ <=> 4-Methyl-2-oxopentanoate + CO2 + NADH + H+ (R10052, EC 1.1.1.85). Catalysed by 3-isopropylmalate dehydrogenase: leuB.
- L-Aspartate <=> Oxaloacetate. L-Aspartate + 2-Oxoglutarate <=> Oxaloacetate + L-Glutamate (R00355, EC 2.6.1.1). Catalysed by aspartate aminotransferase: OOT55_09355.
- L-Glutamate => L-Glutamine. ATP + L-Glutamate + Ammonia <=> ADP + Orthophosphate + L-Glutamine (R00253, EC 6.3.1.2). Catalysed by glutamine synthetase: glnA (OOT55_15975).
- L-Glutamine => L-Glutamate. 2 L-Glutamate + NADP+ <=> L-Glutamine + 2-Oxoglutarate + NADPH + H+ (R00114, EC 1.4.1.13). Catalysed by glutamate synthase (NADPH) large chain: gltB (OOT55_11385); glutamate synthase (NADPH) small chain: OOT55_11380.
- Glycine <=> L-Serine. 5,10-Methylenetetrahydrofolate + Glycine + H2O <=> Tetrahydrofolate + L-Serine (R00945, EC 2.1.2.1). Catalysed by glycine hydroxymethyltransferase: OOT55_16730.
- L-Serine => Pyruvate. L-Serine <=> Pyruvate + Ammonia (R00220, EC 4.3.1.19). Catalysed by threonine dehydratase: ilvA.
- 2-Oxoglutarate <=> L-Glutamate. L-Alanine + 2-Oxoglutarate <=> Pyruvate + L-Glutamate (R00258, EC 2.6.1.2). Catalysed by alanine-synthesizing transaminase: OOT55_07605.
- (S)-1-Pyrroline-5-carboxylate => L-Proline. L-Proline + NAD+ <=> (S)-1-Pyrroline-5-carboxylate + NADH + H+ (R01248, EC 1.5.1.2). Catalysed by pyrroline-5-carboxylate reductase: proC.
- O-Acetyl-L-serine => S-Sulfo-L-cysteine. O-Acetyl-L-serine + Thiosulfate <=> S-Sulfo-L-cysteine + Acetate (R03132, EC 2.5.1.144). Catalysed by S-sulfo-L-cysteine synthase (O-acetyl-L-serine-dependent): cysM (OOT55_06935).
- L-Histidinol => L-Histidine. L-Histidinol + 2 NAD+ + H2O <=> L-Histidine + 2 NADH + 2 H+ (R01158, EC 1.1.1.23). Catalysed by histidinol dehydrogenase: hisD.
- L-Leucine <=> 4-Methyl-2-oxopentanoate. L-Leucine + 2-Oxoglutarate <=> 4-Methyl-2-oxopentanoate + L-Glutamate (R01090, EC 2.6.1.42). Catalysed by branched-chain amino acid aminotransferase: OOT55_11485.

Name of this pathway: Biosynthesis of amino acids - Marinimicrobium sp. C6131
KEGG pathway mke01230
Class: Pathway map

## Modules complete in this genome
- Valine/isoleucine biosynthesis, pyruvate => valine / 2-oxobutanoate => isoleucine (M00019)
- Serine biosynthesis, glycerate-3P => serine (M00020)
- Shikimate pathway, phosphoenolpyruvate + erythrose-4P => chorismate (M00022)
- Tryptophan biosynthesis, chorismate => tryptophan (M00023)
- Histidine biosynthesis, PRPP => histidine (M00026)
- Ornithine biosynthesis, glutamate => ornithine (M00028)
- Ectoine biosynthesis, aspartate => ectoine (M00033)
- Citrate cycle, first carbon oxidation, oxaloacetate => 2-oxoglutarate (M00010)
- Glycolysis, core module involving three-carbon compounds (M00002)
- PRPP biosynthesis, ribose-5P => PRPP (M00005)
- Pentose phosphate pathway, non-oxidative phase, fructose-6P => ribose-5P (M00007)
- Proline biosynthesis, glutamate => proline (M00015)
- Lysine biosynthesis, succinyl-DAP pathway, aspartate => lysine (M00016)
- Threonine biosynthesis, aspartate => homoserine => threonine (M00018)
- Isoleucine biosynthesis, threonine => 2-oxobutanoate => isoleucine (M00570)
- Leucine biosynthesis, 2-oxoisovalerate => 2-oxoisocaproate (M00432)
- Arginine biosynthesis, ornithine => arginine (M00844)
